Pseudomonas_SEED_model (SystemsBioinformatics/pub-data): Ascorbate and aldarate metabolism
Organism: Pseudomonas putida KT2440
7 reactions and 8 genes.
The model file names no subsystems; reactions are grouped by the subsystem or pathway that their identifiers have in BiGG, VMH, KEGG or MetaCyc, so a group may be only a fragment of its pathway.

1. galactarate hydro lyase 5 dehydro 4 deoxy D glucarate forming, EC 4.2.1.42
   D-Mucic acid → H2O + 5-Dehydro-4-deoxy-D-glucarate  (cytosol_0)
   Genes: PP_3601 or PP_1785
   Note: PROTEIN_ASSOCIATION:(PP_3601 or PP_1785)

2. 5 Dehydro 4 deoxy D glucarate hydro lyase decarboxylating, EC 4.2.1.41
   H+ + 5-Dehydro-4-deoxy-D-glucarate → H2O + CO2 + 2,5-Dioxopentanoate  (cytosol_0)
   Genes: PP_3599
   Note: PROTEIN_ASSOCIATION:PP_3599

3. D Glucuronolactone NAD plus oxidoreductase, EC 1.2.1.3
   2 H2O + NAD + Glucurone → 3 H+ + NADH + D-Glucarate  (cytosol_0)
   Genes: PP_2585
   Note: PROTEIN_ASSOCIATION:PP_2585

4. D glucarate hydro lyase, EC 4.2.1.40
   D-Glucarate → H2O + 2-Dehydro-3-deoxy-D-glucarate  (cytosol_0)
   Genes: PP_4757
   Note: PROTEIN_ASSOCIATION:PP_4757

5. D Glucarate hydro lyase, EC 4.2.1.40
   D-Glucarate → H2O + 5-Dehydro-4-deoxy-D-glucarate  (cytosol_0)
   Genes: PP_4757
   Note: PROTEIN_ASSOCIATION:PP_4757

6. R07678, EC 2.7.7.-, 2.7.7.69
   H+ + Phosphate + GDP-L-galactose ⇌ GDP + L-Galactose 1-phosphate  (cytosol_0)
   Genes: PP_0394
   Note: PROTEIN_ASSOCIATION:PP_0394

7. 2 Dehydro 3 deoxy L arabinonate hydro lyase, EC 4.2.1.141, 4.2.1.43
   2-Dehydro-3-deoxy-L-pentonate → H2O + 2,5-Dioxopentanoate  (cytosol_0)
   Genes: PP_1799 or PP_1800
   Note: PROTEIN_ASSOCIATION:(PP_1799 or PP_1800)

Genes: PP_3601, PP_1785, PP_2585, PP_3599, PP_4757, PP_0394, PP_1799, PP_1800